One subsystem of AGORA2 Escherichia coli KTE175, a genome-scale metabolic model of Escherichia coli KTE175, version 2.01: 10 reactions and 23 genes.

reaction | equation | compartment | EC | gene rule | PMID
3, 4-Dihydroxyphenylethyleneglycol:NAD+ Oxidoreductase | 3,4-Dihydroxymandelaldehyde + H+ + NADH <-> 3,4-Dihydroxyphenylethyleneglycol + NAD+ | cytosol | 1.1.1.1 | A135_RS18015 or A135_RS02025 or WP_001058819.1 or A135_RS22205 or WP_000645210.1 or A135_RS19590 or A135_RS12925 or WP_000864948.1 or WP_000061766.1 or A135_RS13730 or WP_000646085.1 or WP_000234742.1 | -
Arogenate dehydrogenase (NAD+) | L-Arogenate + NAD+ <-> CO2 + NADH + L-tyrosine | cytosol | 1.3.1.43 | 1181725.3.3596_10_23.peg | -
2-iminoacetate synthase | S-Adenosyl-L-methionine + NADPH + L-tyrosine <-> 5-Deoxyadenosine + H+ + Iminoglycine + L-methionine + NADP+ + p-Cresol | cytosol | - | 1181725.3.15.peg | -
Tyrosine Transaminase | 2-Oxoglutarate + L-tyrosine <-> 3-(4-hydroxyphenyl)pyruvate + L-glutamate | cytosol | 2.6.1.1, 2.6.1.5, 2.6.1.57, 2.6.1.9 | 1181725.3.147_16.peg or 1181725.3.1545_21.peg or 1181725.3.2965_20.peg | -
4-Hydroxyphenylpyruvate:Oxygen Oxidoreductase | 3-(4-hydroxyphenyl)pyruvate + O2 -> CO2 + homogentisate | cytosol | 1.13.11.27 | A135_RS22505 or A135_RS22505 | -
4-Hydroxyphenylpyruvate:oxygen oxidoreductase (decarboxylating) | 2 3-(4-hydroxyphenyl)pyruvate + O2 -> 2 4-hydroxyphenylacetate + 2 CO2 | cytosol | - | WP_000815373.1 | -
3-Maleylpyruvate cis-trans-isomerase | Maleylpyruvate <-> 3-Fumarylpyruvate | cytosol | - | WP_000861334.1 | -
prephenate dehydrogenase | NAD+ + Prephenate -> 3-(4-hydroxyphenyl)pyruvate + CO2 + NADH | cytosol | 1.3.1.12 | 1181725.3.3596_10_23.peg | -
PrephenateNADP+ oxidoreductase(decarboxylating) | NADP+ + Prephenate -> 3-(4-hydroxyphenyl)pyruvate + CO2 + NADPH | cytosol | 1.3.1.13 | A135_RS07450 | -
ATP:[protein]-L-tyrosine O-phosphotransferase (receptor-type) | ATP + H+ + Protein tyrosine <-> Protein Tyrosine Phosphate + ADP | cytosol | - | WP_000105776.1 or WP_000236931.1 | -

Genes: 1181725.3.15.peg, A135_RS18015, A135_RS02025, WP_001058819.1, A135_RS22205, WP_000645210.1, A135_RS19590, A135_RS12925, WP_000864948.1, WP_000061766.1, A135_RS13730, WP_000646085.1, WP_000234742.1, A135_RS22505, WP_000815373.1, 1181725.3.3596_10_23.peg, WP_000861334.1, A135_RS07450, WP_000105776.1, WP_000236931.1, 1181725.3.147_16.peg, 1181725.3.1545_21.peg, 1181725.3.2965_20.peg

Subsystem: Tyrosine metabolism